Pathway: Purine metabolism - Salmonella enterica subsp. enterica serovar Bareilly
KEGG pathway seeb00230
Organism: Salmonella enterica subsp. enterica serovar Bareilly (Prokaryotes > Bacteria > Enterobacteria > Salmonella)
The steps and any description are KEGG's general ones. This genome's genes are matched to them by orthology.
Class: Metabolism > Nucleotide metabolism

De novo purine biosynthesis, PRPP + glutamine => IMP (module M00048, complete in this genome):
(1) 5-Phospho-alpha-D-ribose 1-diphosphate + L-Glutamine => 5-Phosphoribosylamine. 5-Phosphoribosylamine + Diphosphate + L-Glutamate <=> L-Glutamine + 5-Phospho-alpha-D-ribose 1-diphosphate + H2O (R01072, EC 2.4.2.14). Catalysed by amidophosphoribosyltransferase: SEEB0189_007765.
(2) 5-Phosphoribosylamine => 5'-Phosphoribosylglycinamide. ATP + 5-Phosphoribosylamine + Glycine <=> ADP + Orthophosphate + 5'-Phosphoribosylglycinamide (R04144, EC 6.3.4.13). Catalysed by phosphoribosylamine---glycine ligase: SEEB0189_021485.
(3) 5'-Phosphoribosylglycinamide => 5'-Phosphoribosyl-N-formylglycinamide. 10-Formyltetrahydrofolate + 5'-Phosphoribosylglycinamide <=> Tetrahydrofolate + 5'-Phosphoribosyl-N-formylglycinamide (R04325, EC 2.1.2.2). Catalysed by phosphoribosylglycinamide formyltransferase 1: purN (SEEB0189_007050). Alternatively: Formate + ATP + 5'-Phosphoribosylglycinamide <=> ADP + Orthophosphate + 5'-Phosphoribosyl-N-formylglycinamide (R06974, EC 6.3.1.21). Catalysed by phosphoribosylglycinamide formyltransferase 2: SEEB0189_010070.
(4) 5'-Phosphoribosyl-N-formylglycinamide => 2-(Formamido)-N1-(5'-phosphoribosyl)acetamidine. ATP + 5'-Phosphoribosyl-N-formylglycinamide + L-Glutamine + H2O <=> ADP + Orthophosphate + 2-(Formamido)-N1-(5'-phosphoribosyl)acetamidine + L-Glutamate (R04463, EC 6.3.5.3). Catalysed by phosphoribosylformylglycinamidine synthase: SEEB0189_006725.
(5) 2-(Formamido)-N1-(5'-phosphoribosyl)acetamidine => Aminoimidazole ribotide. ATP + 2-(Formamido)-N1-(5'-phosphoribosyl)acetamidine <=> ADP + Orthophosphate + Aminoimidazole ribotide (R04208, EC 6.3.3.1). Catalysed by phosphoribosylformylglycinamidine cyclo-ligase: SEEB0189_007055.
(6) Aminoimidazole ribotide => 5-Carboxyamino-1-(5-phospho-D-ribosyl)imidazole. ATP + Aminoimidazole ribotide + HCO3- <=> ADP + Orthophosphate + 5-Carboxyamino-1-(5-phospho-D-ribosyl)imidazole (R07404, EC 6.3.4.18). Catalysed by 5-(carboxyamino)imidazole ribonucleotide synthase: SEEB0189_016635.
(7) 5-Carboxyamino-1-(5-phospho-D-ribosyl)imidazole <=> 1-(5-Phospho-D-ribosyl)-5-amino-4-imidazolecarboxylate (R07405, EC 5.4.99.18). Catalysed by 5-(carboxyamino)imidazole ribonucleotide mutase: purE (SEEB0189_016630).
(8) 1-(5-Phospho-D-ribosyl)-5-amino-4-imidazolecarboxylate <=> 1-(5'-Phosphoribosyl)-5-amino-4-(N-succinocarboxamide)-imidazole. ATP + 1-(5-Phospho-D-ribosyl)-5-amino-4-imidazolecarboxylate + L-Aspartate <=> ADP + Orthophosphate + 1-(5'-Phosphoribosyl)-5-amino-4-(N-succinocarboxamide)-imidazole (R04591, EC 6.3.2.6). Catalysed by phosphoribosylaminoimidazole-succinocarboxamide synthase: SEEB0189_007125.
(9) 1-(5'-Phosphoribosyl)-5-amino-4-(N-succinocarboxamide)-imidazole <=> 1-(5'-Phosphoribosyl)-5-amino-4-imidazolecarboxamide. 1-(5'-Phosphoribosyl)-5-amino-4-(N-succinocarboxamide)-imidazole <=> Fumarate + 1-(5'-Phosphoribosyl)-5-amino-4-imidazolecarboxamide (R04559, EC 4.3.2.2). Catalysed by adenylosuccinate lyase: SEEB0189_013410.
(10) 1-(5'-Phosphoribosyl)-5-amino-4-imidazolecarboxamide => 1-(5'-Phosphoribosyl)-5-formamido-4-imidazolecarboxamide. 10-Formyltetrahydrofolate + 1-(5'-Phosphoribosyl)-5-amino-4-imidazolecarboxamide <=> Tetrahydrofolate + 1-(5'-Phosphoribosyl)-5-formamido-4-imidazolecarboxamide (R04560, EC 2.1.2.3). Catalysed by phosphoribosylaminoimidazolecarboxamide formyltransferase / IMP cyclohydrolase: purH (SEEB0189_021480).
(11) 1-(5'-Phosphoribosyl)-5-formamido-4-imidazolecarboxamide <=> IMP. IMP + H2O <=> 1-(5'-Phosphoribosyl)-5-formamido-4-imidazolecarboxamide (R01127, EC 3.5.4.10). Catalysed by phosphoribosylaminoimidazolecarboxamide formyltransferase / IMP cyclohydrolase: purH.

Guanine ribonucleotide biosynthesis, IMP => GDP,GTP (module M00050, complete in this genome):
(1) IMP => Xanthosine 5'-phosphate. IMP + NAD+ + H2O <=> Xanthosine 5'-phosphate + NADH + H+ (R01130, EC 1.1.1.205). Catalysed by IMP dehydrogenase: SEEB0189_007005.
(2) Xanthosine 5'-phosphate => GMP. ATP + Xanthosine 5'-phosphate + Ammonia <=> AMP + Diphosphate + GMP (R01230, EC 6.3.5.2). Catalysed by GMP synthase (glutamine-hydrolysing): guaA (SEEB0189_007010), SEEB0189_007375. Alternatively: ATP + Xanthosine 5'-phosphate + L-Glutamine + H2O <=> AMP + Diphosphate + GMP + L-Glutamate (R01231, EC 6.3.5.2). Catalysed by GMP synthase (glutamine-hydrolysing): guaA, SEEB0189_007375.
(3) GMP <=> GDP. ATP + GMP <=> ADP + GDP (R00332, EC 2.7.4.8). Catalysed by guanylate kinase: gmk (SEEB0189_001160).
(4) GDP <=> GTP. ATP + GDP <=> ADP + GTP (R00330, EC 2.7.4.6). Catalysed by nucleoside-diphosphate kinase: SEEB0189_006920.

Adenine ribonucleotide biosynthesis, IMP => ADP,ATP (module M00049, complete in this genome):
(1) IMP => N6-(1,2-Dicarboxyethyl)-AMP. GTP + IMP + L-Aspartate <=> GDP + Orthophosphate + N6-(1,2-Dicarboxyethyl)-AMP (R01135, EC 6.3.4.4). Catalysed by adenylosuccinate synthase: SEEB0189_020540.
(2) N6-(1,2-Dicarboxyethyl)-AMP => AMP. N6-(1,2-Dicarboxyethyl)-AMP <=> Fumarate + AMP (R01083, EC 4.3.2.2). Catalysed by adenylosuccinate lyase: SEEB0189_013410.
(3) AMP <=> ADP. ATP + AMP <=> 2 ADP (R00127, EC 2.7.4.3). Catalysed by adenylate kinase: adk (SEEB0189_016855).
(4) ADP <=> ATP. ATP + NDP <=> ADP + Nucleoside triphosphate (R00331, EC 2.7.4.6). Catalysed by nucleoside-diphosphate kinase: SEEB0189_006920.

Deoxyribonucleotide biosynthesis, ADP/GDP/CDP/UDP => dATP/dGTP/dCTP/dUTP (module M00053, complete in this genome):
(1) ADP => dADP. dADP + Thioredoxin disulfide + H2O <=> Thioredoxin + ADP (R02017, EC 1.17.4.1). Catalysed by ribonucleoside-diphosphate reductase alpha chain: SEEB0189_006135, SEEB0189_008185; ribonucleoside-diphosphate reductase beta chain: SEEB0189_006130, SEEB0189_008180.
(2) dADP <=> dATP. ATP + dADP <=> ADP + dATP (R01137, EC 2.7.4.6). Catalysed by nucleoside-diphosphate kinase: SEEB0189_006920.
(3) New starting compound: GDP => dGDP. dGDP + Thioredoxin disulfide + H2O <=> GDP + Thioredoxin (R02019, EC 1.17.4.1). Catalysed by ribonucleoside-diphosphate reductase alpha chain: SEEB0189_006135, SEEB0189_008185; ribonucleoside-diphosphate reductase beta chain: SEEB0189_006130, SEEB0189_008180.
(4) dGDP <=> dGTP. ATP + dGDP <=> ADP + dGTP (R01857, EC 2.7.4.6). Catalysed by nucleoside-diphosphate kinase: SEEB0189_006920.
(5) New starting compound: CDP => dCDP. dCDP + Thioredoxin disulfide + H2O <=> Thioredoxin + CDP (R02024, EC 1.17.4.1). Catalysed by ribonucleoside-diphosphate reductase alpha chain: SEEB0189_006135, SEEB0189_008185; ribonucleoside-diphosphate reductase beta chain: SEEB0189_006130, SEEB0189_008180.
(6) dCDP => dCTP. ATP + dCDP <=> ADP + dCTP (R02326, EC 2.7.4.6). Catalysed by nucleoside-diphosphate kinase: SEEB0189_006920.
(7) New starting compound: UDP => dUDP. dUDP + Thioredoxin disulfide + H2O <=> Thioredoxin + UDP (R02018, EC 1.17.4.1). Catalysed by ribonucleoside-diphosphate reductase alpha chain: SEEB0189_006135, SEEB0189_008185; ribonucleoside-diphosphate reductase beta chain: SEEB0189_006130, SEEB0189_008180.
(8) dUDP => dUTP. ATP + dUDP <=> ADP + dUTP (R02331, EC 2.7.4.6). Catalysed by nucleoside-diphosphate kinase: SEEB0189_006920.

Adenine ribonucleotide degradation, AMP => Urate (module M00958, partly present):
(1) AMP => IMP. Reaction R00181. No gene is listed for this step.
(2) IMP => Inosine. IMP + H2O <=> Inosine + Orthophosphate (R01126, EC 3.1.3.5, 3.1.3.-). Catalysed by 5'-nucleotidase: SEEB0189_015880; 5'/3'-nucleotidase: surE (SEEB0189_005520); 5'-nucleotidase / UDP-sugar diphosphatase: ushA (SEEB0189_016825); GMP/IMP 5'-nucleotidase: SEEB0189_002390.
(3) From the substrate of step 1: AMP => Adenosine. AMP + H2O <=> Adenosine + Orthophosphate (R00183, EC 3.1.3.5). Catalysed by 5'-nucleotidase: SEEB0189_015880; 5'/3'-nucleotidase: surE; 5'-nucleotidase / UDP-sugar diphosphatase: ushA.
(4) Adenosine => Inosine. Adenosine + H2O <=> Inosine + Ammonia (R01560, EC 3.5.4.4). Catalysed by adenosine deaminase: SEEB0189_012215; purine-nucleoside/S-methyl-5'-thioadenosine phosphorylase / adenosine deaminase: SEEB0189_006515.
(5) Inosine <=> Hypoxanthine. Inosine + Orthophosphate <=> Hypoxanthine + alpha-D-Ribose 1-phosphate (R01863, EC 2.4.2.1). Catalysed by purine-nucleoside phosphorylase: SEEB0189_007455; purine-nucleoside phosphorylase: deoD (SEEB0189_019530); purine-nucleoside/S-methyl-5'-thioadenosine phosphorylase / adenosine deaminase: SEEB0189_006515; purine/pyrimidine-nucleoside phosphorylase: SEEB0189_017345.
(6) Hypoxanthine => Xanthine. Reaction R01768 or R01769. No gene is listed for this step.
(7) Xanthine => Urate. Reaction R02103 or R02107. No gene is listed for this step.

Guanine ribonucleotide degradation, GMP => Urate (module M00959, partly present):
(1) GMP => Guanosine. GMP + H2O <=> Guanosine + Orthophosphate (R01227, EC 3.1.3.5, 3.1.3.-). Catalysed by 5'-nucleotidase: SEEB0189_015880; 5'/3'-nucleotidase: surE; 5'-nucleotidase / UDP-sugar diphosphatase: ushA; GMP/IMP 5'-nucleotidase: SEEB0189_002390.
(2) Guanosine <=> Guanine. Guanosine + Orthophosphate <=> Guanine + alpha-D-Ribose 1-phosphate (R02147, EC 2.4.2.1). Catalysed by purine-nucleoside phosphorylase: SEEB0189_007455; purine-nucleoside phosphorylase: deoD; purine-nucleoside/S-methyl-5'-thioadenosine phosphorylase / adenosine deaminase: SEEB0189_006515; purine/pyrimidine-nucleoside phosphorylase: SEEB0189_017345.
(3) Guanine => Xanthine. Reaction R01676. No gene is listed for this step.
(4) Xanthine => Urate. Reaction R02103 or R02107. No gene is listed for this step.

Further reactions:
5-Hydroxyisourate => 5-Hydroxy-2-oxo-4-ureido-2,5-dihydro-1H-imidazole-5-carboxylate. 5-Hydroxyisourate + H2O <=> 5-Hydroxy-2-oxo-4-ureido-2,5-dihydro-1H-imidazole-5-carboxylate (R06601, EC 3.5.2.17). Catalysed by 5-hydroxyisourate hydrolase: SEEB0189_014085.
(S)-Allantoin <=> Allantoate. (S)-Allantoin + H2O <=> Allantoate (R02425, EC 3.5.2.5). Catalysed by allantoinase: SEEB0189_016685.
D-Ribose 5-phosphate => 5-Phospho-alpha-D-ribose 1-diphosphate. ATP + D-Ribose 5-phosphate <=> AMP + 5-Phospho-alpha-D-ribose 1-diphosphate (R01049, EC 2.7.6.1). Catalysed by ribose-phosphate pyrophosphokinase: SEEB0189_010595.
1-(5'-Phosphoribosyl)-5-amino-4-imidazolecarboxamide <=> 5-Amino-4-imidazolecarboxyamide. 1-(5'-Phosphoribosyl)-5-amino-4-imidazolecarboxamide + Diphosphate <=> 5-Amino-4-imidazolecarboxyamide + 5-Phospho-alpha-D-ribose 1-diphosphate (R04378, EC 2.4.2.7). Catalysed by adenine phosphoribosyltransferase: SEEB0189_016880.
AMP => Adenine. AMP + H2O <=> Adenine + D-Ribose 5-phosphate (R00182, EC 3.2.2.4). Catalysed by AMP nucleosidase: SEEB0189_009430; pyrimidine/purine-5'-nucleotide nucleosidase: SEEB0189_005280.
Hypoxanthine => IMP. IMP + Diphosphate <=> Hypoxanthine + 5-Phospho-alpha-D-ribose 1-diphosphate (R01132, EC 2.4.2.8). Catalysed by hypoxanthine phosphoribosyltransferase: SEEB0189_018490.
Adenine <=> Deoxyadenosine. Deoxyadenosine + Orthophosphate <=> Adenine + 2-Deoxy-D-ribose 1-phosphate (R02557, EC 2.4.2.1). Catalysed by purine-nucleoside phosphorylase: SEEB0189_007455; purine-nucleoside phosphorylase: deoD.
dAMP <=> dADP. ATP + dAMP <=> ADP + dADP (R01547, EC 2.7.4.3). Catalysed by adenylate kinase: adk.
dAMP <=> Deoxyadenosine. dAMP + H2O <=> Deoxyadenosine + Orthophosphate (R02088, EC 3.1.3.5, 3.1.3.89). Catalysed by 5'-nucleotidase: SEEB0189_015880; 5'/3'-nucleotidase: surE; 5'-deoxynucleotidase: SEEB0189_007920; 5'-nucleotidase / UDP-sugar diphosphatase: ushA.
Deoxyadenosine => Deoxyinosine. Deoxyadenosine + H2O <=> Deoxyinosine + Ammonia (R02556, EC 3.5.4.4). Catalysed by adenosine deaminase: SEEB0189_012215.
Deoxyinosine <=> Hypoxanthine. Deoxyinosine + Orthophosphate <=> Hypoxanthine + 2-Deoxy-D-ribose 1-phosphate (R02748, EC 2.4.2.1). Catalysed by purine-nucleoside phosphorylase: SEEB0189_007455; purine-nucleoside phosphorylase: deoD.
AMP <=> Adenine. AMP + Diphosphate <=> Adenine + 5-Phospho-alpha-D-ribose 1-diphosphate (R00190, EC 2.4.2.7). Catalysed by adenine phosphoribosyltransferase: SEEB0189_016880.
Inosine <=> IMP. ATP + Inosine <=> ADP + IMP (R01131, EC 2.7.1.73). Catalysed by inosine kinase: SEEB0189_016840.
Adenosine <=> Adenine. Adenosine + Orthophosphate <=> Adenine + alpha-D-Ribose 1-phosphate (R01561, EC 2.4.2.1). Catalysed by purine-nucleoside phosphorylase: SEEB0189_007455; purine-nucleoside phosphorylase: deoD; purine-nucleoside/S-methyl-5'-thioadenosine phosphorylase / adenosine deaminase: SEEB0189_006515; purine/pyrimidine-nucleoside phosphorylase: SEEB0189_017345.
Xanthine => Xanthosine 5'-phosphate. Xanthosine 5'-phosphate + Diphosphate <=> Xanthine + 5-Phospho-alpha-D-ribose 1-diphosphate (R02142, EC 2.4.2.22, 2.4.2.8). Catalysed by hypoxanthine phosphoribosyltransferase: SEEB0189_018490; xanthine phosphoribosyltransferase: SEEB0189_017710.
Xanthosine 5'-phosphate => Xanthosine. Xanthosine 5'-phosphate + H2O <=> Xanthosine + Orthophosphate (R02719, EC 3.1.3.5). Catalysed by 5'-nucleotidase: SEEB0189_015880; 5'/3'-nucleotidase: surE; 5'-nucleotidase / UDP-sugar diphosphatase: ushA.
Xanthosine <=> Xanthine. Xanthosine + Orthophosphate <=> Xanthine + alpha-D-Ribose 1-phosphate (R02297, EC 2.4.2.1). Catalysed by purine-nucleoside phosphorylase: SEEB0189_007455; purine-nucleoside phosphorylase: deoD; purine/pyrimidine-nucleoside phosphorylase: SEEB0189_017345.
Allantoate => (S)-Ureidoglycine. Allantoate + H2O <=> (S)-Ureidoglycine + Ammonia + CO2 (R02423, EC 3.5.3.9). Catalysed by allantoate deiminase: SEEB0189_016665.
(S)-Ureidoglycine => (S)-Ureidoglycolate. (S)-Ureidoglycine + H2O <=> (S)-Ureidoglycolate + Ammonia (R05554, EC 3.5.3.26). Catalysed by (S)-ureidoglycine aminohydrolase: SEEB0189_016670.
(S)-Ureidoglycolate <=> Urea + Glyoxylate. (S)-Ureidoglycolate <=> Glyoxylate + Urea (R00776, EC 4.3.2.3). Catalysed by ureidoglycolate lyase: SEEB0189_016720.
(S)-Ureidoglycolate => Oxalureate. (S)-Ureidoglycolate + NAD+ <=> Oxalureate + NADH + H+ (R02935, EC 1.1.1.350). Catalysed by ureidoglycolate dehydrogenase (NAD+): SEEB0189_016660.
Oxalureate => Oxamate + Carbamoyl phosphate. Carbamoyl phosphate + Oxamate <=> Orthophosphate + Oxalureate (R02937, EC 2.1.3.5). Catalysed by oxamate carbamoyltransferase subunit AllF: SEEB0189_016655; oxamate carbamoyltransferase subunit AllG: SEEB0189_016650; oxamate carbamoyltransferase subunit AllH: SEEB0189_016645.
Carbamoyl phosphate => HCO3- + Ammonia. ATP + Ammonia + HCO3- <=> ADP + Carbamoyl phosphate + H2O (R00150, EC 2.7.2.2). Catalysed by carbamate kinase: SEEB0189_016640, SEEB0189_020055.
(S)-Ureidoglycolate => Oxalureate. (S)-Ureidoglycolate + NADP+ <=> Oxalureate + NADPH + H+ (R02936, EC 1.1.1.154). Catalysed by ureidoglycolate dehydrogenase (NAD+): SEEB0189_016660.
P1,P4-Bis(5'-adenosyl)tetraphosphate => ADP. P1,P4-Bis(5'-adenosyl)tetraphosphate + H2O <=> 2 ADP (R00125, EC 3.6.1.41). Catalysed by bis(5'-nucleosyl)-tetraphosphatase (symmetrical): apaH (SEEB0189_018945).
ATP => AMP. ATP + H2O <=> AMP + Diphosphate (R00087, EC 3.6.1.9). Catalysed by nucleoside triphosphate diphosphatase: mazG (SEEB0189_005385).
ATP => 3',5'-Cyclic AMP. ATP <=> 3',5'-Cyclic AMP + Diphosphate (R00089, EC 4.6.1.1). Catalysed by adenylate cyclase, class 1: cyaA (SEEB0189_022640).
3',5'-Cyclic AMP => AMP. 3',5'-Cyclic AMP + H2O <=> AMP (R00191, EC 3.1.4.53). Catalysed by 3',5'-cyclic-AMP phosphodiesterase: SEEB0189_003955.
ATP => dATP. ATP + Formate <=> dATP + CO2 + H2O (R11634, EC 1.1.98.6). Catalysed by ribonucleoside-triphosphate reductase (formate): SEEB0189_020115.
GMP => IMP. IMP + Ammonia + NADP+ <=> GMP + NADPH + H+ (R01134, EC 1.7.1.7). Catalysed by GMP reductase: SEEB0189_018675.
GMP <=> Guanosine. ATP + Guanosine <=> ADP + GMP (R01228, EC 2.7.1.73). Catalysed by inosine kinase: SEEB0189_016840.
Guanine => GMP. GMP + Diphosphate <=> Guanine + 5-Phospho-alpha-D-ribose 1-diphosphate (R01229, EC 2.4.2.22, 2.4.2.8). Catalysed by hypoxanthine phosphoribosyltransferase: SEEB0189_018490; xanthine phosphoribosyltransferase: SEEB0189_017710.
dGTP => dGMP. dGTP + H2O <=> dGMP + Diphosphate (R01855, EC 3.6.1.-). Catalysed by XTP/dITP diphosphohydrolase: SEEB0189_004370.
dGMP <=> Deoxyguanosine. dGMP + H2O <=> Deoxyguanosine + Orthophosphate (R01968, EC 3.1.3.5, 3.1.3.89). Catalysed by 5'-nucleotidase: SEEB0189_015880; 5'/3'-nucleotidase: surE; 5'-deoxynucleotidase: SEEB0189_007920; 5'-nucleotidase / UDP-sugar diphosphatase: ushA.
dGMP <=> dGDP. ATP + dGMP <=> ADP + dGDP (R02090, EC 2.7.4.8). Catalysed by guanylate kinase: gmk.
N6-Succino-2-amino-2'-deoxyadenylate => dZMP. N6-Succino-2-amino-2'-deoxyadenylate <=> dZMP + Fumarate (R12851, EC 4.3.2.2). Catalysed by adenylosuccinate lyase: SEEB0189_013410.
dZMP => dZDP. dZMP + ATP <=> dZDP + ADP (R12852, EC 2.7.4.8). Catalysed by guanylate kinase: gmk.
dZDP => dZTP. dZDP + ATP <=> dZTP + ADP (R12853, EC 2.7.4.6). Catalysed by nucleoside-diphosphate kinase: SEEB0189_006920.
Deoxyguanosine <=> Guanine. Deoxyguanosine + Orthophosphate <=> Guanine + 2-Deoxy-D-ribose 1-phosphate (R01969, EC 2.4.2.1). Catalysed by purine-nucleoside phosphorylase: SEEB0189_007455; purine-nucleoside phosphorylase: deoD.
dGTP => Deoxyguanosine. dGTP + H2O <=> Deoxyguanosine + Triphosphate (R01856, EC 3.1.5.1). Catalysed by dGTPase: dgt (SEEB0189_018265).
GTP => GMP. GTP + H2O <=> GMP + Diphosphate (R00426, EC 3.6.1.9). Catalysed by nucleoside triphosphate diphosphatase: mazG.
GTP => Guanosine 3'-diphosphate 5'-triphosphate. ATP + GTP <=> AMP + Guanosine 3'-diphosphate 5'-triphosphate (R00429, EC 2.7.6.5). Catalysed by GTP pyrophosphokinase: relA (SEEB0189_005340); GTP diphosphokinase / guanosine-3',5'-bis(diphosphate) 3'-diphosphatase: SEEB0189_001150.
Guanosine 3'-diphosphate 5'-triphosphate <=> Guanosine 3',5'-bis(diphosphate). Guanosine 3'-diphosphate 5'-triphosphate + H2O <=> Guanosine 3',5'-bis(diphosphate) + Orthophosphate (R03409, EC 3.6.1.11, 3.6.1.40). Catalysed by exopolyphosphatase / guanosine-5'-triphosphate,3'-diphosphate pyrophosphatase: SEEB0189_007040, SEEB0189_022770.
Guanosine 3',5'-bis(diphosphate) <=> GDP. Guanosine 3',5'-bis(diphosphate) + H2O <=> GDP + Diphosphate (R00336, EC 3.1.7.2). Catalysed by GTP diphosphokinase / guanosine-3',5'-bis(diphosphate) 3'-diphosphatase: SEEB0189_001150.
GTP => 3',5'-Cyclic GMP. GTP <=> 3',5'-Cyclic GMP + Diphosphate (R00434, EC 4.6.1.1). Catalysed by adenylate cyclase, class 1: cyaA.
GTP => dGTP. GTP + Formate <=> dGTP + CO2 + H2O (R11633, EC 1.1.98.6). Catalysed by ribonucleoside-triphosphate reductase (formate): SEEB0189_020115.
ITP => IDP. ITP + H2O <=> IDP + Orthophosphate (R00719, EC 3.6.1.73). Catalysed by inosine/xanthosine triphosphatase: yjjX (SEEB0189_019460).
IDP <=> ITP. ATP + IDP <=> ADP + ITP (R00722, EC 2.7.4.6). Catalysed by nucleoside-diphosphate kinase: SEEB0189_006920.
ITP => IMP. ITP + H2O <=> IMP + Diphosphate (R00720, EC 3.6.1.66). Catalysed by XTP/dITP diphosphohydrolase: SEEB0189_004370; nucleoside triphosphate diphosphatase: mazG.
ADP-ribose => D-Ribose 5-phosphate. ADP-ribose + H2O <=> AMP + D-Ribose 5-phosphate (R01054, EC 3.6.1.13, 3.6.1.-). Catalysed by ADP-ribose diphosphatase: nudF (SEEB0189_003945); ADP compounds hydrolase: nudE (SEEB0189_002400).
alpha-D-Ribose 1-phosphate <=> D-Ribose 5-phosphate (R01057, EC 5.4.2.2, 5.4.2.7). Catalysed by phosphoglucomutase: SEEB0189_015795; phosphopentomutase: SEEB0189_019535.
XTP => Xanthosine 5'-phosphate. XTP + H2O <=> Xanthosine 5'-phosphate + Diphosphate (R02720, EC 3.6.1.66). Catalysed by XTP/dITP diphosphohydrolase: SEEB0189_004370.
dIDP <=> dITP. ATP + dIDP <=> ADP + dITP (R03530, EC 2.7.4.6). Catalysed by nucleoside-diphosphate kinase: SEEB0189_006920.
dITP => 2'-Deoxyinosine 5'-phosphate. dITP + H2O <=> 2'-Deoxyinosine 5'-phosphate + Diphosphate (R03531, EC 3.6.1.66). Catalysed by XTP/dITP diphosphohydrolase: SEEB0189_004370.
2',3'-Cyclic AMP => 3'-AMP. 2',3'-Cyclic AMP + H2O <=> 3'-AMP (R03537, EC 3.1.4.16). Catalysed by 2',3'-cyclic-nucleotide 2'-phosphodiesterase / 3'-nucleotidase: cpdB (SEEB0189_020360).
3'-AMP => Adenosine. 3'-AMP + H2O <=> Adenosine + Orthophosphate (R01562, EC 3.1.3.6). Catalysed by 2',3'-cyclic-nucleotide 2'-phosphodiesterase / 3'-nucleotidase: cpdB; 5'/3'-nucleotidase: surE.
2',3'-Cyclic GMP => Guanosine 3'-phosphate. 2',3'-Cyclic GMP + H2O <=> Guanosine 3'-phosphate (R05135, EC 3.1.4.16). Catalysed by 2',3'-cyclic-nucleotide 2'-phosphodiesterase / 3'-nucleotidase: cpdB.
Guanosine 3'-phosphate => Guanosine. Guanosine 3'-phosphate + H2O <=> Guanosine + Orthophosphate (R02148, EC 3.1.3.6). Catalysed by 2',3'-cyclic-nucleotide 2'-phosphodiesterase / 3'-nucleotidase: cpdB; 5'/3'-nucleotidase: surE.
Sulfate => Adenylyl sulfate. ATP + Sulfate <=> Diphosphate + Adenylyl sulfate (R00529, EC 2.7.7.4). Catalysed by sulfate adenylyltransferase subunit 1: cysN (SEEB0189_005485); sulfate adenylyltransferase subunit 2: SEEB0189_005480.
Adenylyl sulfate => 3'-Phosphoadenylyl sulfate. ATP + Adenylyl sulfate <=> ADP + 3'-Phosphoadenylyl sulfate (R00509, EC 2.7.1.25). Catalysed by adenylylsulfate kinase: SEEB0189_005490.

Modules complete in this genome:
De novo purine biosynthesis, PRPP + glutamine => IMP (M00048)
Adenine ribonucleotide biosynthesis, IMP => ADP,ATP (M00049)
Guanine ribonucleotide biosynthesis, IMP => GDP,GTP (M00050)
Deoxyribonucleotide biosynthesis, ADP/GDP/CDP/UDP => dATP/dGTP/dCTP/dUTP (M00053)
PRPP biosynthesis, ribose-5P => PRPP (M00005)
